One subsystem of unknown_taxon_SEED_model (freiburgermsu/CommScores), a genome-scale metabolic model of an organism or community that the file does not name: 23 reactions and 35 genes.
The model file names no subsystems; reactions are grouped by the subsystem or pathway that their identifiers have in BiGG, VMH, KEGG or MetaCyc, so a group may be only a fragment of its pathway.

- 4 H+ + UroporphyrinogenI -> 4 CO2 + CoproporphyrinogenI in the cytosol. Uroporphyrinogen I carboxy-lyase (EC 4.1.1.37), encoded by EL_S16_assembly.RAST.CDS.4322 or EL_S16_assembly.RAST.CDS.4322_mRNA.
- ATP + H+ + Cob(I)yrinate diamide -> Triphosphate + Adenosyl cobyrinate diamide in the cytosol. ATP:cob(I)yrinic acid-a,c-diamide Cobeta-adenosyltransferase (EC 2.5.1.17), encoded by (EL_S16_assembly.RAST.CDS.886 or EL_S16_assembly.RAST.CDS.886_mRNA) or EL_S16_assembly.RAST.CDS.1766.
- ATP + Cbl <-> Calomide + Triphosphate in the cytosol. ATP:cob(I)alamin Co-beta-adenosyltransferase (EC 2.5.1.17), encoded by (EL_S16_assembly.RAST.CDS.886 or EL_S16_assembly.RAST.CDS.886_mRNA) or EL_S16_assembly.RAST.CDS.1766.
- alpha-Ribazole + Adenosylcobinamide-GDP <-> H+ + GMP + Calomide in the cytosol. Adenosylcobalamin 5'-phosphate synthase (EC 2.7.8.26), encoded by EL_S16_assembly.RAST.CDS.3591 or EL_S16_assembly.RAST.CDS.3591_mRNA.
- 2 5-Aminolevulinate -> 2 H2O + H+ + Porphobilinogen in the cytosol. 5 aminolevulinate hydro lyase adding 5 aminolevulinate and cyclizing porphobilinogen forming (EC 4.2.1.24), encoded by EL_S16_assembly.RAST.CDS.4442 or EL_S16_assembly.RAST.CDS.4442_mRNA.
- H2O + 4 Porphobilinogen -> 4 NH3 + Hydroxymethylbilane in the cytosol. porphobilinogen 4 2 carboxyethyl 3 carboxymethylpyrrol 2 ylmethyltransferase hydrolysing (EC 2.5.1.61, 4.3.1.8), encoded by EL_S16_assembly.RAST.CDS.3396 or EL_S16_assembly.RAST.CDS.3396_mRNA.
- Hydroxymethylbilane <-> H2O + UroporphyrinogenIII in the cytosol. Hydroxymethylbilane hydro-lyase(cyclizing) (EC 4.2.1.75), encoded by EL_S16_assembly.RAST.CDS.3395 or EL_S16_assembly.RAST.CDS.3395_mRNA.
- 4 H+ + UroporphyrinogenIII -> 4 CO2 + CoproporphyrinogenIII in the cytosol. Uroporphyrinogen-III carboxy-lyase (EC 4.1.1.37), encoded by EL_S16_assembly.RAST.CDS.4322 or EL_S16_assembly.RAST.CDS.4322_mRNA.
- 2 S-Adenosyl-L-methionine + CoproporphyrinogenIII -> 2 CO2 + 2 L-Methionine + ProtoporphyrinogenIX + 2 5'-Deoxyadenosine in the cytosol. coproporphyrinogen III S adenosyl L methionine oxidoreductasedecarboxylating (EC 1.3.98.3, 1.3.99.22), encoded by EL_S16_assembly.RAST.CDS.2841 or EL_S16_assembly.RAST.CDS.2841_mRNA.
- O2 + 2 H+ + CoproporphyrinogenIII -> 2 H2O + 2 CO2 + ProtoporphyrinogenIX in the cytosol. Coproporphyrinogen:oxygen oxidoreductase(decarboxylating) (EC 1.3.3.3), encoded by EL_S16_assembly.RAST.CDS.1742 or EL_S16_assembly.RAST.CDS.1742_mRNA.
- NAD + Precorrin 2 <-> NADH + 2 H+ + Sirohydrochlorin in the cytosol. S-Adenosyl-L-methionine:uroporphyrin-III C-methyltransferase (EC 1.3.1.76), encoded by EL_S16_assembly.RAST.CDS.3091.
- 2 H+ + Siroheme <-> Sirohydrochlorin + Fe2+ in the cytosol. S-Adenosyl-L-methionine:uroporphyrin-III C-methyltransferase (EC 4.99.1.4), encoded by EL_S16_assembly.RAST.CDS.3091.
- O2 + 4 H+ + 4 Fe2+ -> 2 H2O + 4 fe3 in the cytosol. Fe(II):oxygen oxidoreductase (EC 1.16.3.1), encoded by EL_S16_assembly.RAST.CDS.3991 or EL_S16_assembly.RAST.CDS.3991_mRNA.
- Protoporphyrin + Fe2+ <-> Heme + 2 H+ in the cytosol. protoheme ferro lyase protoporphyrin forming (EC 4.99.1.1), encoded by (EL_S16_assembly.RAST.CDS.2721 or EL_S16_assembly.RAST.CDS.2721_mRNA) or (EL_S16_assembly.RAST.CDS.355 or EL_S16_assembly.RAST.CDS.355_mRNA).
- H2O + Heme + Farnesyldiphosphate -> PPi + H+ + hemeO in the cytosol. protoheme IX farnesyltransferase (EC 2.5.1.-), encoded by EL_S16_assembly.RAST.CDS.2769.
- 5-Aminolevulinate <-> L-Glutamate1-semialdehyde in the cytosol. (S)-4-Amino-5-oxopentanoate 4,5-aminomutase (EC 5.4.3.8), encoded by EL_S16_assembly.RAST.CDS.2035 or EL_S16_assembly.RAST.CDS.2035_mRNA.
- ATP + H+ + Cobinamide -> Triphosphate + Adenosyl cobinamide in the cytosol. ATP:cobinamide Cobeta-adenosyltransferase (EC 2.5.1.17), encoded by (EL_S16_assembly.RAST.CDS.886 or EL_S16_assembly.RAST.CDS.886_mRNA) or EL_S16_assembly.RAST.CDS.1766 or EL_S16_assembly.RAST.CDS.1766.
- ATP + Adenosyl cobinamide -> ADP + H+ + Adenosyl cobinamide phosphate in the cytosol. Adenosyl cobinamide kinase (EC 2.7.1.156), encoded by EL_S16_assembly.RAST.CDS.3592 or EL_S16_assembly.RAST.CDS.715.
- GTP + Adenosyl cobinamide phosphate -> PPi + H+ + Adenosylcobinamide-GDP in the cytosol. Adenosyl cobinamide phosphate guanyltransferase (EC 2.7.7.62), encoded by EL_S16_assembly.RAST.CDS.3592.
- GTP + Adenosyl cobinamide -> GDP + H+ + Adenosyl cobinamide phosphate in the cytosol. rxn04413 (EC 2.7.1.156), encoded by EL_S16_assembly.RAST.CDS.3592 or EL_S16_assembly.RAST.CDS.715.
- Nicotinate ribonucleotide + Dimethylbenzimidazole <-> H+ + Niacin + alpha-Ribazole 5'-phosphate in the cytosol. Nicotinate nucleotide dimethylbenzimidazole phospho D ribosyltransferase (EC 2.4.2.21), encoded by EL_S16_assembly.RAST.CDS.3590 or EL_S16_assembly.RAST.CDS.3590_mRNA.
- H2O + alpha-Ribazole 5'-phosphate -> Phosphate + alpha-Ribazole in the cytosol. alpha-ribazole 5-phosphate phosphatase (EC 3.1.3.73), encoded by EL_S16_assembly.RAST.CDS.3457 or EL_S16_assembly.RAST.CDS.3457_mRNA.
- 2 H2O + Bilirubin-bisglucuronoside + 3 AH2 <-> 2 Glucuronate + D-Urobilinogen + 3 A in the cytosol. Bilirubin beta-diglucuronide glucuronosohydrolase (EC 1.-.-.-, 3.2.1.31), encoded by EL_S16_assembly.RAST.CDS.309 or EL_S16_assembly.RAST.CDS.309_mRNA.

Subsystem: Porphyrin and chlorophyll metabolism